One subsystem of 1496.3080.PATRIC.KEGGprot.bhi (csbl/cdifficile_diet_interactions), a genome-scale metabolic model of an organism or community that the file does not name: 3 reactions and 5 genes.
The model file names no subsystems; reactions are grouped by the subsystem or pathway that their identifiers have in BiGG, VMH, KEGG or MetaCyc, so a group may be only a fragment of its pathway.
The model names genes by KEGG entries, such as pdc:CDIF630_02124. These are probably homologs, not this organism's own genes.

1. Acetyl-Coa:Phosphate Acetyltransferase, EC 2.3.1.8
   Phosphate + Acetyl-CoA <-> Acetylphosphate + CoA  (cytosol)
   Genes: pdc:CDIF630_02124 or rtg:NCTC13098_06494 or cdc:CD196_2524

2. Acetate Kinase (Ec:2.7.2.1), EC 2.7.2.15
   ATP + Acetate <-> ADP + Acetylphosphate  (cytosol)
   Genes: cdf:CD630_11750

3. (5-L-Glutamyl)-Peptide:Taurine 5-Glutamyltransferase, EC 2.3.2.2
   Taurine + (5-L-Glutamyl)-peptide <-> 5-Glutamyl-taurine + Peptide  (cytosol)
   Genes: cdf:CD630_15340

Genes: pdc:CDIF630_02124, rtg:NCTC13098_06494, cdc:CD196_2524, cdf:CD630_15340, cdf:CD630_11750

Subsystem: Taurine and hypotaurine metabolism